One subsystem of KBase model GCF_000014725.1, a genome-scale metabolic model of Syntrophomonas wolfei subsp. wolfei str. Goettingen G311: 35 reactions and 25 genes.
The model file names no subsystems; reactions are grouped by the subsystem or pathway that their identifiers have in BiGG, VMH, KEGG or MetaCyc, so a group may be only a fragment of its pathway.

1. IMP:diphosphate phospho-D-ribosyltransferase, EC 2.4.2.8
   PRPP + HYXN → PPi + H+ + IMP  (cytosol)
   Genes: SWOL_RS09235
   KEGG R01132

2. IMP:L-aspartate ligase (GDP-forming), EC 6.3.4.4
   GTP + L-Aspartate + IMP → Phosphate + GDP + 2 H+ + Adenylosuccinate  (cytosol)
   Genes: SWOL_RS13090
   KEGG R01135

3. N6-(1,2-dicarboxyethyl)AMP AMP-lyase (fumarate-forming), EC 4.3.2.2
   Adenylosuccinate ⇌ AMP + Fumarate  (cytosol)
   Genes: SWOL_RS09210
   KEGG R01083

4. 1-(5'-Phosphoribosyl)-5-amino-4-(N-succinocarboxamide)-imidazole AMP-lyase, EC 4.3.2.2
   SAICAR ⇌ H+ + Fumarate + AICAR  (cytosol)
   Genes: SWOL_RS09210
   KEGG R04559

5. 10-Formyltetrahydrofolate:5'-phosphoribosyl-5-amino-4-imidazolecarboxamide formyltransferase, EC 2.1.2.3
   10-Formyltetrahydrofolate + AICAR ⇌ Tetrahydrofolate + FAICAR  (cytosol)
   Genes: SWOL_RS09190
   KEGG R04560

6. 10-Formyltetrahydrofolate:5'-phosphoribosylglycinamide formyltransferase, EC 2.1.2.2
   10-Formyltetrahydrofolate + GAR ⇌ H+ + Tetrahydrofolate + N-Formyl-GAR  (cytosol)
   Genes: SWOL_RS09195
   KEGG R04325

7. 5'-Phosphoribosylformylglycinamide:L-glutamine amido-ligase (ADP-forming), EC 6.3.5.3
   H2O + ATP + L-Glutamine + N-Formyl-GAR → ADP + Phosphate + L-Glutamate + H+ + 5'-Phosphoribosylformylglycinamidine  (cytosol)
   Genes: SWOL_RS11240
   KEGG R04463

8. 2-(Formamido)-N1-(5-phosphoribosyl)acetamidine cyclo-ligase (ADP-forming), EC 6.3.3.1
   ATP + 5'-Phosphoribosylformylglycinamidine ⇌ ADP + Phosphate + H+ + AIR  (cytosol)
   Genes: SWOL_RS09200
   KEGG R04208

9. IMP 1,2-hydrolase (decyclizing), EC 2.1.2.3, 3.5.4.10
   H2O + IMP ⇌ FAICAR  (cytosol)
   Genes: SWOL_RS09190
   KEGG R01127

10. Inosine 5'-monophosphate phosphohydrolase, EC 3.1.3.5, 3.1.3.99
   H2O + IMP → Phosphate + Inosine  (cytosol)
   Genes: SWOL_RS08250
   KEGG R01126

11. IMP:NAD+ oxidoreductase, EC 1.1.1.205
   H2O + NAD + IMP ⇌ NADH + H+ + XMP  (cytosol)
   Genes: SWOL_RS04615
   KEGG R01130

12. Xanthosine 5'-phosphate phosphohydrolase, EC 3.1.3.5
   H2O + XMP → Phosphate + Xanthosine  (cytosol)
   Genes: SWOL_RS08250
   KEGG R02719

13. Xanthosine-5'-phosphate:L-glutamine amido-ligase (AMP-forming), EC 6.3.5.2
   H2O + ATP + L-Glutamine + XMP → PPi + AMP + L-Glutamate + 3 H+ + GMP  (cytosol)
   KEGG R01231

14. Guanosine 5'-monophosphate phosphohydrolase, EC 3.1.3.5
   H2O + GMP → Phosphate + Guanosine  (cytosol)
   Genes: SWOL_RS08250
   KEGG R01227

15. ATP:GMP phosphotransferase, EC 2.7.4.8
   ATP + H+ + GMP ⇌ ADP + GDP  (cytosol)
   Genes: SWOL_RS06355
   KEGG R00332

16. hypoxanthine:NAD+ oxidoreductase, EC 1.17.1.4
   H2O + NAD + HYXN ⇌ NADH + H+ + XAN  (cytosol)
   Genes: (SWOL_RS05810 and SWOL_RS09390) or (SWOL_RS09400 and SWOL_RS05820) or (SWOL_RS05815 and SWOL_RS09395)
   KEGG R01768

17. xanthine:NAD+ oxidoreductase, EC 1.1.1.204, 1.17.1.4
   H2O + NAD + XAN → NADH + H+ + Urate  (cytosol)
   Genes: SWOL_RS05810 and SWOL_RS05815 and SWOL_RS09395 and SWOL_RS09400 and SWOL_RS05820 and SWOL_RS09390
   KEGG R02103

18. XMP:pyrophosphate phosphoribosyltransferase, EC 2.4.2.22, 2.4.2.8
   PRPP + XAN → PPi + H+ + XMP  (cytosol)
   Genes: SWOL_RS09235
   KEGG R02142

19. ATP:AMP phosphotransferase, EC 2.7.4.3
   ATP + AMP + H+ ⇌ 2 ADP  (cytosol)
   Genes: SWOL_RS11980
   KEGG R00127

20. 1-(5-Phospho-D-ribosyl)-5-amino-4-imidazolecarboxylate carboxy-lyase, EC 4.1.1.21
   H+ + 5'-Phosphoribosyl-4-carboxy-5-aminoimidazole → CO2 + AIR  (cytosol)
   Genes: SWOL_RS09215 or SWOL_RS09215
   KEGG R04209

21. 2'-Deoxyguanosine 5'-monophosphate phosphohydrolase, EC 3.1.3.5
   H2O + dGMP → Phosphate + Deoxyguanosine  (cytosol)
   Genes: SWOL_RS08250
   KEGG R01968

22. 2'-Deoxyguanosine 5'-triphosphate:oxydized-thioredoxin 2'-oxidoreductase, EC 1.17.4.2
   GTP + trdrd → H2O + dGTP + trdox  (cytosol)
   Genes: SWOL_RS11775
   KEGG R02020

23. rxn04457
   5-Hydroxy-2-oxo-4-ureido-2,5-dihydro-1H-imidazole-5-carboxylate → CO2 + (R)-Allantoin  (cytosol)
   KEGG R06605

24. 5-phosphoribosylamine:diphosphate phospho-alpha-D-ribosyltransferase (glutamate-amidating), EC 2.4.2.14
   H2O + L-Glutamine + PRPP → PPi + L-Glutamate + H+ + 5-Phosphoribosylamine  (cytosol)
   Genes: SWOL_RS09205
   KEGG R01072

25. 5-Phospho-D-ribosylamine:glycine ligase (ADP-forming), EC 6.3.4.13
   ATP + Glycine + 5-Phosphoribosylamine → ADP + Phosphate + H+ + GAR  (cytosol)
   Genes: SWOL_RS09185
   KEGG R04144

26. Adenosine 5'-monophosphate phosphohydrolase, EC 3.1.3.5
   H2O + AMP → Phosphate + Adenosine  (cytosol)
   Genes: SWOL_RS08250
   KEGG R00183

27. ATP:(d)GMP phosphotransferase, EC 2.7.4.12, 2.7.4.8
   ATP + H+ + dGMP ⇌ ADP + dGDP  (cytosol)
   Genes: SWOL_RS06355
   KEGG R02090

28. GMP:diphosphate 5-phospho-alpha-D-ribosyltransferase, EC 2.4.2.22, 2.4.2.7, 2.4.2.8
   PRPP + Guanine → PPi + H+ + GMP  (cytosol)
   Genes: SWOL_RS09235
   KEGG R01229

29. 1-(5-Phosphoribosyl)-5-amino-4-carboxyimidazole:L-aspartate ligase (ADP-forming), EC 6.3.2.6
   ATP + L-Aspartate + 5'-Phosphoribosyl-4-carboxy-5-aminoimidazole → ADP + Phosphate + H+ + SAICAR  (cytosol)
   Genes: SWOL_RS06215
   KEGG R04591

30. ADPribose ribophosphohydrolase, EC 3.6.1.-, 3.6.1.13, 3.6.1.21
   H2O + ADPribose → AMP + 2 H+ + ribose-5-phosphate  (cytosol)
   Genes: SWOL_RS03025
   KEGG R01054_C00117xC03736

31. ATP:GTP 3'-diphosphotransferase, EC 2.7.6.5
   ATP + GTP ⇌ AMP + 2 H+ + Guanosine 5'-triphosphate,3'-diphosphate  (cytosol)
   Genes: SWOL_RS04070
   KEGG R00429

32. ATP diphosphate-lyase (cyclizing; 3',5'-cyclic-AMP-forming), EC 4.6.1.1
   ATP → PPi + H+ + cAMP  (cytosol)
   Genes: SWOL_RS01740 or SWOL_RS01740
   KEGG R00089

33. ATP:dAMP phosphotransferase, EC 2.7.4.11, 2.7.4.3
   ATP + H+ + dAMP ⇌ ADP + dADP  (cytosol)
   Genes: SWOL_RS11980
   KEGG R01547

34. 2'-Deoxyadenosine 5'-monophosphate phosphohydrolase, EC 3.1.3.5
   H2O + dAMP → Phosphate + Deoxyadenosine  (cytosol)
   Genes: SWOL_RS08250
   KEGG R02088

35. 2'-Deoxyadenosine 5'-triphosphate:oxydized-thioredoxin 2'-oxidoreductase, EC 1.17.4.2
   ATP + trdrd → H2O + dATP + trdox  (cytosol)
   Genes: SWOL_RS11775
   KEGG R02014

Subsystem: Purine metabolism